Pathway: DNA replication - Actinomyces sp. 432
KEGG pathway actz03030
Organism: Actinomyces sp. 432 (Prokaryotes > Bacteria > Actinomycetota > Actinomyces)
The steps and any description are KEGG's general ones. This genome's genes are matched to them by orthology.
Only part of this genome's gene assignments is listed here.
Class: Genetic Information Processing > Replication and repair

Genes
* dnaB (CWT12_13010): replicative DNA helicase [K02314; EC 5.6.2.3]
* CWT12_07710: DNA polymerase III subunit alpha [K02337; EC 2.7.7.7]
* holA (CWT12_07315): DNA polymerase III subunit delta [K02340; EC 2.7.7.7]
* CWT12_06885: DNA polymerase III subunit epsilon [K02342; EC 2.7.7.7]
* CWT12_11890: DNA polymerase III subunit epsilon [K02342; EC 2.7.7.7]
